One subsystem of AGORA2 Enterococcus faecium UAA950, a genome-scale metabolic model of Enterococcus faecium UAA950, version 2.01: 5 reactions and 5 genes.

- D-Glutamate ⇌ L-glutamate in the cytosol. glutamate racemase (EC 5.1.1.3), encoded by 1158645.3.1435.peg. MetaNetX MNXR31606.
- 2-Oxoglutarate + L-alanine ⇌ L-glutamate + Pyruvate in the cytosol. L-Alanine Transaminase (EC 2.6.1.2), encoded by 1158645.3.1319.peg. Rhea 19456; KEGG R00258; MetaNetX MNXR95698.
- ATP + L-glutamate + Ammonium → ADP + L-glutamine + proton + hydrogenphosphate in the cytosol. Glutamine Synthetase (EC 6.3.1.2), encoded by 1158645.3.2438_18.peg. Rhea 16172; KEGG R00253; MetaNetX MNXR100024.
- L-glutamine + Water → L-glutamate + Ammonium in the cytosol. glutaminase (EC 1.4.1.13, 1.4.7.1, 3.5.1.2, 3.5.1.38, 4.3.3.6, 6.3.4.2, 6.3.5.2, 6.3.5.4, 6.3.5.5), encoded by 1158645.3.1609.peg. Rhea 15892; KEGG R00256; MetaNetX MNXR100030.
- L-glutamate + Water + Nicotinamide adenine dinucleotide phosphate ⇌ 2-Oxoglutarate + proton + Nicotinamide adenine dinucleotide phosphate - reduced + Ammonium in the cytosol. glutamate dehydrogenase (NADP) (EC 1.4.1.4), encoded by 1158645.3.1873_8.peg. MetaNetX MNXR82980.

Subsystem: Glutamate metabolism